Cardiolipin Biosynthesis CL(18:2(9Z,12Z)/18:1(9Z)/18:0/20:3(11Z,14Z,17Z)) (SMP0657336)

Organism: Rattus norvegicus
Category: Metabolite Pathway / Metabolic
Propagated by homology from SMP0217435

Description
Cardiolipin (CL) is an important component of the inner mitochondrial membrane where it constitutes about 20% of the total lipid composition. It is essential for the optimal function of numerous enzymes that are involved in mitochondrial energy metabolism (Wikipedia). Cardiolipin biosynthesis occurs mainly in the mitochondria, but there also exists an alternative synthesis route for CDP-diacylglycerol that takes place in the endoplasmic reticulum. This second route may supplement this pathway. All membrane-localized enzymes are coloured dark green in the image. First, dihydroxyacetone phosphate (or glycerone phosphate) from glycolysis is used by the cytosolic enzyme glycerol-3-phosphate dehydrogenase [NAD(+)] to synthesize sn-glycerol 3-phosphate. Second, the mitochondrial outer membrane enzyme glycerol-3-phosphate acyltransferase esterifies an acyl-group to the sn-1 position of sn-glycerol 3-phosphate to form 1-acyl-sn-glycerol 3-phosphate (lysophosphatidic acid or LPA). Third, the enzyme 1-acyl-sn-glycerol-3-phosphate acyltransferase converts LPA into phosphatidic acid (PA or 1,2-diacyl-sn-glycerol 3-phosphate) by esterifying an acyl-group to the sn-2 position of the glycerol backbone. PA is then transferred to the inner mitochondrial membrane to continue cardiolipin synthesis. Fourth, magnesium-dependent phosphatidate cytidylyltransferase catalyzes the conversion of PA into CDP-diacylglycerol. Fifth, CDP-diacylglycerol--glycerol-3-phosphate 3-phosphatidyltransferase synthesizes phosphatidylglycerophosphate (PGP). Sixth, phosphatidylglycerophosphatase and protein-tyrosine phosphatase dephosphorylates PGP to form phosphatidylglycerol (PG). Last, cardiolipin synthase catalyzes the synthesis of cardiolipin by transferring a phosphatidyl group from a second CDP-diacylglycerol to PG. It requires a divalent metal cation cofactor.

References
PMID 15057822, PMID 22673903, PMID 15489334, PMID 15632090